Transport, Vacuolar in Saccharomyces cerevisiae S288C
Subsystem of Results_151015_negative_control_0.25_iMM904_NADcorrected_1127_FTHFLm_g_m_n_c (tlawrence3/Tasmanian-Devil), a genome-scale metabolic model of Saccharomyces cerevisiae S288C. It holds 10 reactions and 3 genes.
The model file names no subsystems; reactions are grouped by the subsystem or pathway that their identifiers have in BiGG, VMH, KEGG or MetaCyc, so a group may be only a fragment of its pathway.

1. CO2 vacuolar transport (R_CO2tv)
   CO2 [cytosol] <=> CO2 [vacuole]

2. Glycogen vacuolar  transport  via autophagy (R_GLCNtv)
   Glycogen [cytosol] => Glycogen [vacuole]

3. Glucose transport  vacuolar (R_GLCtv)
   D_Glucose [cytosol] <=> D_Glucose [vacuole]

4. Phosphatidylethanolamine vacuolar transport  yeast specific (R_PEtv_SC)
   phosphatidylethanolamine yeast specific [cytosol] <=> phosphatidylethanolamine yeast specific [vacuole]

5. Phosphatidylserine vacuolar transport  yeast specific (R_PStv_SC)
   phosphatidylserine yeast specific [cytosol] <=> phosphatidylserine yeast specific [vacuole]

6. Trehalose vacuolar transport via proton symport (R_TREt2v)
   Trehalose [cytosol] <=> Trehalose [vacuole]

7. L asparagine transport in via proton antiport  vacuolar (R_ASNt6)
   L_Asparagine [cytosol] => L_Asparagine [vacuole]
   Genes: AVT1 [YJR001W]

8. L asparagine transport out via proton symport  vacuolar (R_ASNt7)
   L_Asparagine [vacuole] => L_Asparagine [cytosol]
   Genes: AVT3 [YKL146W] or AVT4 [YNL101W]

9. L glutamine transport in via proton antiport  vacuolar (R_GLNt6)
   L_Glutamine [cytosol] => L_Glutamine [vacuole]
   Genes: AVT1 [YJR001W]

10. L glutamine transport out via proton symport  vacuolar (R_GLNt7)
   L_Glutamine [vacuole] => L_Glutamine [cytosol]
   Genes: AVT3 [YKL146W] or AVT4 [YNL101W]